One subsystem of Model Exported from COBRA Toolbox (emilpaulitz/PCM), a genome-scale metabolic model of Arabidopsis thaliana: 10 reactions and 11 genes.

reaction | equation | compartment | EC | gene rule | PMID
1-(5-phospho-D-ribosyl)-ATP:diphosphate phospho-alpha-D-ribosyl-transferase | Diphosphate, Pyrophosphate + 1-(5-Phospho-D-ribosyl)-ATP <=> Adenosine 5-triphosphate + 6 H+, proton + 5-Phosphoribosyl 1-pyrophosphate | chloroplast | 2.4.2.17 | ATP-PRT2 [At1g09795] or ATP-PRT1 [At1g58080] | -
L-histidinol:NAD+ oxidoreductase | NAD+ + L-histidinol <=> NADH + H+, proton + L-histidinal | chloroplast | 1.1.1.23 | HDH [At5g63890] | -
5-Amino-2-oxopentanoate:2-oxoglutarate aminotransferase | alpha-Ketoglutarate, 2-Oxoglutarate + H+, proton + L-Histidinol phosphate <=> Glutamate + 3-(Imidazol-4-yl)-2-oxopropyl phosphate | chloroplast | 2.6.1.9 | HISN6B [At1g71920] or HPA1 [At5g10330] | -
L-histidinal:NAD+ oxidoreductase | H2O, water + NAD+ + L-histidinal => NADH + H+, proton + L-Histidine | chloroplast | 1.1.1.23 | HDH [At5g63890] | -
L-histidinol-phosphate phosphohydrolase | H2O, water + L-Histidinol phosphate => Orthophosphate + 2 H+, proton + L-histidinol | chloroplast | 3.1.3.15 | IMPL2 [At4g39120] | -
D-erythro-1-(Imidazol-4-yl)glycerol 3-phosphate hydro-lyase | D-erythro-1-(Imidazol-4-yl)glycerol 3-phosphate => H2O, water + 3-(Imidazol-4-yl)-2-oxopropyl phosphate | chloroplast | 4.2.1.19 | IGPD [At3g22425] or HISN5B [At4g14910] | -
Phosphoribosyl-ATP pyrophosphohydrolase | H2O, water + 1-(5-Phospho-D-ribosyl)-ATP => Diphosphate, Pyrophosphate + 3 H+, proton + Phosphoribosyl-AMP | chloroplast | 3.6.1.31 | AT-IE [At1g31860] | -
1-(5-phospho-D-ribosyl)-AMP 1,6-hydrolase | H2O, water + Phosphoribosyl-AMP => 5-(5-Phospho-D-ribosylaminoformimino)-1-(5-phosphoribosyl)-imidazole-4-carboxamide | chloroplast | 3.5.4.19 | AT-IE [At1g31860] | -
N-(5'-phospho-D-ribosylformimino)-5-amino-1- (5''-phospho-D-ribosyl)-4-imidazolecarboxamide ketol-isomerase; | 5-(5-Phospho-D-ribosylaminoformimino)-1-(5-phosphoribosyl)-imidazole-4-carboxamide => N-(5'-Phospho-D-1'-ribulosylformimino)-5-amino-1-(5''-phospho-D-ribosyl)-4-imidazolecarboxamide | chloroplast | 5.3.1.16 | APG10 [At2g36230] | -
5-[(5-phospho-1-deoxy-D-ribulos-1-ylamino)methylideneamino]-1-(5-phospho-beta-D-ribosyl)imidazole-4-carboxamide D-erythro-1-(imidazol-4-yl)glycerol 3-phosphate-lyase (L-glutamine-hydrolysing; 5-amino-1-(5-phospho-beta-D-ribosyl)imidazole-4-carboxamide-forming) | Glutamine + N-(5'-Phospho-D-1'-ribulosylformimino)-5-amino-1-(5''-phospho-D-ribosyl)-4-imidazolecarboxamide => Glutamate + 3 H+, proton + D-erythro-1-(Imidazol-4-yl)glycerol 3-phosphate + 5-amino-1-(5-phospho-D-ribosyl)imidazole-4-carboxamide | chloroplast | 4.3.2.10 | AT-HF [At4g26900] | -

Genes: ATP-PRT2, ATP-PRT1, HDH, IMPL2, HISN6B, HPA1, IGPD, HISN5B, AT-IE, AT-HF, APG10

Subsystem: Histidine metabolism